Histidine metabolism in Shewanella halifaxensis (strain HAW-EB4)
Subsystem of Path2Models BMID000000140779, a genome-scale metabolic model of Shewanella halifaxensis (strain HAW-EB4). It holds 19 reactions and 31 genes.
The model assigns no subsystems; reactions are grouped by the KEGG pathway of their KEGG reaction, so a group may be only a fragment of its pathway. Arrows are two-way because the pipeline did not curate directions.

1. 4-imidazolone-5-propanoate amidohydrolase (MNXR55662_i), EC 3.5.2.7
   H(+) + H2O + 4-Imidazolone-5-propanoate <=> H(+) + N-formimidoyl-L-glutamate(1-)  (intracellular)
   Genes: Shal_0071 or MetaCyc_GH1X_75_MONOMER

2. N-Formimino-L-glutamate iminohydrolase (MNXR2274_i), EC 3.5.3.13
   H2O + N-formimidoyl-L-glutamate(1-) <=> N-formyl-L-glutamate(2-) + NH4(+)  (intracellular)
   Genes: MetaCyc_GH1X_674_MONOMER

3. N-Formyl-L-glutamate amidohydrolase (MNXR31971_i), EC 3.5.1.68
   formate + L-glutamate <=> N-formyl-L-glutamate(2-) + H2O  (intracellular)

4. L-histidine ammonia-lyase (urocanate-forming) (MNXR2963_i), EC 4.3.1.3
   NH4(+) + trans-urocanate <=> L-histidine zwitterion  (intracellular)
   Genes: Shal_0074 or Shal_0375 or Shal_3448 or MetaCyc_GH1X_3568_MONOMER or MetaCyc_GH1X_4084_MONOMER or MetaCyc_GH1X_78_MONOMER or MetaCyc_GH1X_379_MONOMER

5. L-histidinal:NAD+ oxidoreductase (MNXR59227_i), EC 1.1.1.23
   H2O + L-histidinal + NAD(+) <=> 2 H(+) + NADH(2-) + L-histidine zwitterion  (intracellular)
   Genes: Shal_1823 or MetaCyc_GH1X_1882_MONOMER

6. Imidazole acetaldehyde:NAD+ oxidoreductase (MNXR3098_i), EC 1.2.1.3
   2 H(+) + NADH(2-) + imidazole-4-acetate <=> imidazole-4-acetaldehyde + H2O + NAD(+)  (intracellular)
   Genes: Shal_0328

7. L-Histidinol:NAD+ oxidoreductase (MNXR58251_i), EC 1.1.1.23
   H(+) + NADH(2-) + L-histidinal <=> L-histidinol(1+) + NAD(+)  (intracellular)
   Genes: Shal_1823 or MetaCyc_GH1X_1882_MONOMER

8. L-Histidinol-phosphate phosphohydrolase (MNXR2969_i), EC 3.1.3.15
   L-histidinol(1+) + phosphate <=> L-histidinol phosphate(1-) + H2O  (intracellular)
   Genes: Shal_1821 or MetaCyc_GH1X_1880_MONOMER

9. 5-Amino-2-oxopentanoate:2-oxoglutarate aminotransferase (MNXR31722_i), EC 2.6.1.9
   3-(imidazol-4-yl)-2-oxopropyl phosphate(2-) + L-glutamate <=> L-histidinol phosphate(1-) + 2-oxoglutarate  (intracellular)
   Genes: Shal_1822 or Shal_3744 or MetaCyc_GH1X_1881_MONOMER

10. R00270 (MNXR14553_i)
   H(+) + H2O + 4-oxoglutaramate <=> H(+) + NH4(+) + 2-oxoglutarate  (intracellular)

11. N-Formimino-L-glutamate formiminohydrolase (MNXR33152_i), EC 3.5.3.8
   H2O + N-formimidoyl-L-glutamate(1-) <=> formamide + L-glutamate  (intracellular)
   Genes: MetaCyc_GH1X_4001_MONOMER

12. R04558 (MNXR31741_i), EC 2.4.2.-, 4.1.3.-
   H(+) + D-erythro-1-(imidazol-4-yl)glycerol 3-phosphate(2-) + 5-amino-1-(5-phospho-D-ribosyl)imidazole-4-carboxamide(2-) + L-glutamate <=> 5-[(5-phospho-1-deoxy-D-ribulos-1-ylimino)methylamino]-1-(5-phospho-D-ribosyl)imidazole-4-carboxamide + L-glutamine zwitterion  (intracellular)
   Genes: Shal_1818 or Shal_1820 or MetaCyc_GH1X_1877_MONOMER or MetaCyc_GH1X_1879_MONOMER

13. N-(5'-Phospho-D-ribosylformimino)-5-amino-1- (5''-phospho-D-ribosyl)-4-imidazolecarboxamide ketol-isomerase (MNXR4439_i), EC 5.3.1.16
   1-(5-phospho-D-ribosyl)-5-[(5-phospho-D-ribosylamino)methylideneamino]imidazole-4-carboxamide(4-) <=> 5-[(5-phospho-1-deoxy-D-ribulos-1-ylimino)methylamino]-1-(5-phospho-D-ribosyl)imidazole-4-carboxamide  (intracellular)
   Genes: Shal_1819 or MetaCyc_GH1X_1878_MONOMER

14. 4,5-Dihydro-4-oxo-5-imidazolepropanoate hydro-lyase (MNXR56038_i), EC 4.2.1.49
   H(+) + 4-Imidazolone-5-propanoate <=> H(+) + H2O + trans-urocanate  (intracellular)
   Genes: Shal_0073 or MetaCyc_GH1X_77_MONOMER

15. 1-(5-phospho-D-ribosyl)-ATP:diphosphate phospho-alpha-D-ribosyl-transferase (MNXR55088_i), EC 2.4.2.17
   ATP + 5-phosphoribosyl diphosphate <=> diphosphate(3-) + 1-(5-phospho-D-ribosyl)-ATP  (intracellular)
   Genes: Shal_1824 or MetaCyc_GH1X_1883_MONOMER

16. Phosphoribosyl-ATP pyrophosphohydrolase (MNXR4426_i), EC 3.6.1.31
   H(+) + diphosphate(3-) + 1-(5-phosphoribosyl)-5'-AMP <=> 1-(5-phospho-D-ribosyl)-ATP + H2O  (intracellular)
   Genes: Shal_1817 or MetaCyc_GH1X_1876_MONOMER

17. D-erythro-1-(Imidazol-4-yl)glycerol 3-phosphate hydro-lyase (MNXR3090_i), EC 4.2.1.19
   3-(imidazol-4-yl)-2-oxopropyl phosphate(2-) + H2O <=> D-erythro-1-(imidazol-4-yl)glycerol 3-phosphate(2-)  (intracellular)
   Genes: Shal_1821 or MetaCyc_GH1X_1880_MONOMER

18. 1-(5-phospho-D-ribosyl)-AMP 1,6-hydrolase (MNXR4424_i), EC 3.5.4.19
   1-(5-phospho-D-ribosyl)-5-[(5-phospho-D-ribosylamino)methylideneamino]imidazole-4-carboxamide(4-) <=> 1-(5-phosphoribosyl)-5'-AMP + H2O  (intracellular)
   Genes: Shal_1817 or MetaCyc_GH1X_1876_MONOMER

19. R04282 (MNXR59621_i)
   H(+) + H2O + 4-Imidazolone-5-propanoate <=> H(+) + formyl-isoglutamine  (intracellular)